phosphopantothenate biosynthesis III (archaebacteria) in an organism or community that the file does not name
Subsystem of GCF_000154205.1_ASM15420v1_genomic (zimmmermann-kogadeeva-group/GEMsembler), a genome-scale metabolic model of an organism or community that the file does not name. It holds 3 reactions and 2 genes.

1. 2-dehydropantoate formaldehyde-lyase (3-methyl-2-oxobutanoate-forming), EC 2.1.2.11
   3-Methyl-2-oxobutanoate + Formaldehyde => 2-Dehydropantoate  (cytosol)
   Genes: NZ_DS362243.1_167764_168579

2. 5,10-Methylenetetrahydrofolate:3-methyl-2-oxobutanoate hydroxymethyltransferase, EC 2.1.2.11
   H2O + 5-10-Methylenetetrahydrofolate + 3-Methyl-2-oxobutanoate <=> Tetrahydrofolate + 2-Dehydropantoate  (cytosol)
   Genes: NZ_DS362243.1_167764_168579

3. (R)-4-phosphopantoate:beta-alanine ligase (AMP-forming), EC 6.3.2.36
   ATP + beta-Alanine + (2R)-2-hydroxy-3,3-dimethyl-4-(phosphonatooxy)butanoate => 2 H+ + AMP + PPi + 4-phosphopantothenate  (cytosol)
   Genes: NZ_DS362220.1_7489_6659

Genes: NZ_DS362243.1_167764_168579, NZ_DS362220.1_7489_6659